De Novo Triacylglycerol Biosynthesis TG(14:0/18:0/18:1(11Z)) (SMP0064036, PW065046)

Organism: Mus musculus
Category: Metabolic

Summary
A triglyceride (TG, triacylglycerol, TAG, or triacylglyceride) is an ester derived from glycerol and three fatty acids. Triglycerides are the main constituents of body fat in humans and other animals, as well as vegetable fat. They are also present in the blood to enable the bidirectional transference of adipose fat and blood glucose from the liver, and are a major component of human skin oils (Wikipedia). De novo biosynthesis of triglycerides is also known as the phosphatidic acid pathway, and it is mainly associated with the liver and adipose tissue. All membrane-localized enzymes are coloured dark green in the image. First, dihydroxyacetone phosphate (or glycerone phosphate) from glycolysis is used by the cytosolic enzyme glycerol-3-phosphate dehydrogenase [NAD(+)] to synthesize sn-glycerol 3-phosphate. Second, the mitochondrial outer membrane enzyme glycerol-3-phosphate acyltransferase esterifies an acyl-group to the sn-1 position of sn-glycerol 3-phosphate to form 1-acyl-sn-glycerol 3-phosphate (lysophosphatidic acid or LPA). The next three steps are localized to the endoplasmic reticulum membrane. The enzyme 1-acyl-sn-glycerol-3-phosphate acyltransferase converts LPA into phosphatidic acid (1,2-diacyl-sn-glycerol 3-phosphate) by esterifying an acyl-group to the sn-2 position of the glycerol backbone. Next, magnesium-dependent phosphatidate phosphatase catalyzes the conversion of phosphatidic acid into diacylglycerol. Last, the enzyme diacylglycerol O-acyltransferase synthesizes triacylglycerol from diacylglycerol and a fatty acyl-CoA.

Reactions
1. NADH + Dihydroxyacetone phosphate + Hydrogen Ion => NAD + Glycerol 3-phosphate; enzyme: Glycerol-3-phosphate dehydrogenase [NAD(+)], cytoplasmic (Gpd1)
2. Tetradecanoyl-CoA + Glycerol 3-phosphate => Coenzyme A + LPA(14:0/0:0); enzyme: Glycerol-3-phosphate acyltransferase 1, mitochondrial (Gpam)
3. Transport: LPA(14:0/0:0) [Mitochondrial Outer Membrane] => LPA(14:0/0:0) [Endoplasmic Reticulum Membrane]
4. Stearoyl-CoA + LPA(14:0/0:0) => Coenzyme A + PA(14:0/18:0); enzyme: 1-acyl-sn-glycerol-3-phosphate acyltransferase beta (Agpat2)
5. Water + PA(14:0/18:0) => DG(14:0/18:0/0:0) + Phosphate; enzyme: Phosphatidate phosphatase LPIN1 (Lpin1)
6. DG(14:0/18:0/0:0) + cis-Vaccenoyl-CoA => Coenzyme A + TG(14:0/18:0/18:1(11Z)); enzyme: Diacylglycerol O-acyltransferase 1 (Dgat1)

Linked pathways
Glycolysis via Dihydroxyacetone phosphate

Proteins
Diacylglycerol O-acyltransferase 1 (Dgat1, Q9Z2A7); Glycerol-3-phosphate acyltransferase 1, mitochondrial (Gpam, Q61586); Phosphatidate phosphatase LPIN1 (Lpin1, Q91ZP3); 1-acyl-sn-glycerol-3-phosphate acyltransferase beta (Agpat2, Q8K3K7); Glycerol-3-phosphate dehydrogenase [NAD(+)], cytoplasmic (Gpd1, P13707)

Metabolites
Coenzyme A; DG(14:0/18:0/0:0); Dihydroxyacetone phosphate; Glycerol 3-phosphate; Hydrogen Ion; LPA(14:0/0:0); NAD; NADH; PA(14:0/18:0); Phosphate; Stearoyl-CoA; TG(14:0/18:0/18:1(11Z)); Tetradecanoyl-CoA; Water; cis-Vaccenoyl-CoA